2-Oxocarboxylic acid metabolism - Nocardioides bizhenqiangii
KEGG pathway nbi01210
Organism: Nocardioides bizhenqiangii (Prokaryotes > Bacteria > Actinomycetota > Nocardioides)
The steps and any description are KEGG's general ones. This genome's genes are matched to them by orthology.
Only part of this genome's gene assignments is listed here.
Class: Pathway map

2-Oxocarboxylic acids, also called 2-oxo acids and alpha-keto acids, are the most elementary set of metabolites that includes pyruvate (2-oxopropanoate), 2-oxobutanoate, oxaloacetate (2-oxosuccinate) and 2-oxoglutarate. This diagram illustrates the architecture of chain extension and modification reaction modules for 2-oxocarboxylic acids. The chain extension module RM001 is a tricarboxylic pathway where acetyl-CoA derived carbon is used to extend the chain length by one. The chain modification modules RM002 (including RM032) and RM033, together with a reductive amination step (RC00006 or RC00036), generate basic and branched-chain amino acids, respectively. The modification module RM030 is used in the biosynthesis of glucosinolates, a class of plant secondary metabolites, for conversion to oxime followed by addition of thio-glucose moiety. Furthermore, the chain extension from 2-oxoadipate to 2-oxosuberate is followed by coenzyme B biosynthesis in methonogenic archaea.

## Valine/isoleucine biosynthesis, pyruvate => valine / 2-oxobutanoate => isoleucine (module M00019, complete in this genome)
1) Pyruvate => (S)-2-Acetolactate. (S)-2-Acetolactate + CO2 <=> 2 Pyruvate (R00226, EC 2.2.1.6). Catalysed by acetolactate synthase I/II/III large subunit: SHK19_02785, SHK19_06860; acetolactate synthase I/III small subunit: ilvN (SHK19_06865).
2) (S)-2-Acetolactate <=> 3-Hydroxy-3-methyl-2-oxobutanoic acid (R05071, EC 1.1.1.86). Catalysed by ketol-acid reductoisomerase: ilvC (SHK19_06870).
3) 3-Hydroxy-3-methyl-2-oxobutanoic acid => (R)-2,3-Dihydroxy-3-methylbutanoate. (R)-2,3-Dihydroxy-3-methylbutanoate + NADP+ <=> 3-Hydroxy-3-methyl-2-oxobutanoic acid + NADPH + H+ (R04440, EC 1.1.1.86). Catalysed by ketol-acid reductoisomerase: ilvC.
  Alternative to steps 2-3: (S)-2-Acetolactate => (R)-2,3-Dihydroxy-3-methylbutanoate. (R)-2,3-Dihydroxy-3-methylbutanoate + NADP+ <=> (S)-2-Acetolactate + NADPH + H+ (R04439, EC 1.1.1.86). Catalysed by ketol-acid reductoisomerase: ilvC.
4) (R)-2,3-Dihydroxy-3-methylbutanoate => 3-Methyl-2-oxobutanoic acid. (R)-2,3-Dihydroxy-3-methylbutanoate <=> 3-Methyl-2-oxobutanoic acid + H2O (R04441, EC 4.2.1.9). Catalysed by dihydroxy-acid dehydratase: ilvD (SHK19_06815).
5) 3-Methyl-2-oxobutanoic acid <=> L-Valine. L-Valine + 2-Oxoglutarate <=> 3-Methyl-2-oxobutanoic acid + L-Glutamate (R01214, EC 2.6.1.42). Catalysed by branched-chain amino acid aminotransferase: SHK19_07030, SHK19_10215.
6) New starting compound: 2-Oxobutanoate => (S)-2-Aceto-2-hydroxybutanoate. Pyruvate + 2-Oxobutanoate <=> (S)-2-Aceto-2-hydroxybutanoate + CO2 (R08648, EC 2.2.1.6). Catalysed by acetolactate synthase I/II/III large subunit: SHK19_02785, SHK19_06860; acetolactate synthase I/III small subunit: ilvN.
7) (S)-2-Aceto-2-hydroxybutanoate <=> (R)-3-Hydroxy-3-methyl-2-oxopentanoate (R05069, EC 1.1.1.86). Catalysed by ketol-acid reductoisomerase: ilvC.
8) (R)-3-Hydroxy-3-methyl-2-oxopentanoate => (R)-2,3-Dihydroxy-3-methylpentanoate. (R)-2,3-Dihydroxy-3-methylpentanoate + NADP+ <=> (R)-3-Hydroxy-3-methyl-2-oxopentanoate + NADPH + H+ (R05068, EC 1.1.1.86). Catalysed by ketol-acid reductoisomerase: ilvC.
9) (R)-2,3-Dihydroxy-3-methylpentanoate => (S)-3-Methyl-2-oxopentanoic acid. (R)-2,3-Dihydroxy-3-methylpentanoate <=> (S)-3-Methyl-2-oxopentanoic acid + H2O (R05070, EC 4.2.1.9). Catalysed by dihydroxy-acid dehydratase: ilvD.
10) (S)-3-Methyl-2-oxopentanoic acid <=> L-Isoleucine. L-Isoleucine + 2-Oxoglutarate <=> (S)-3-Methyl-2-oxopentanoic acid + L-Glutamate (R02199, EC 2.6.1.42). Catalysed by branched-chain amino acid aminotransferase: SHK19_07030, SHK19_10215.

## Citrate cycle, first carbon oxidation, oxaloacetate => 2-oxoglutarate (module M00010, complete in this genome)
1) Oxaloacetate + Acetyl-CoA => Citrate. Citrate + CoA <=> Acetyl-CoA + H2O + Oxaloacetate (R00351, EC 2.3.3.1). Catalysed by citrate synthase: SHK19_02455, SHK19_17590.
2) Citrate => Isocitrate. Citrate <=> cis-Aconitate + H2O (R01325, EC 4.2.1.3). Catalysed by aconitate hydratase A / 2-methylisocitrate dehydratase: SHK19_13065. Then: Isocitrate <=> cis-Aconitate + H2O (R01900, EC 4.2.1.3). Catalysed by aconitate hydratase A / 2-methylisocitrate dehydratase: SHK19_13065. Alternatively: Citrate <=> Isocitrate (R01324, EC 4.2.1.3). Catalysed by aconitate hydratase A / 2-methylisocitrate dehydratase: SHK19_13065.
3) Isocitrate => 2-Oxoglutarate. Isocitrate + NADP+ <=> Oxalosuccinate + NADPH + H+ (R01899, EC 1.1.1.42). Catalysed by isocitrate dehydrogenase: SHK19_17045. Then: Oxalosuccinate <=> 2-Oxoglutarate + CO2 (R00268, EC 1.1.1.42). Catalysed by isocitrate dehydrogenase: SHK19_17045. Alternatively: Isocitrate + NADP+ <=> 2-Oxoglutarate + CO2 + NADPH + H+ (R00267, EC 1.1.1.42). Catalysed by isocitrate dehydrogenase: SHK19_17045.

## Ornithine biosynthesis, glutamate => ornithine (module M00028, complete in this genome)
1) L-Glutamate => N-Acetyl-L-glutamate. Acetyl-CoA + L-Glutamate <=> CoA + N-Acetyl-L-glutamate (R00259, EC 2.3.1.1). Catalysed by glutamate N-acetyltransferase / amino-acid N-acetyltransferase: argJ (SHK19_10695); N-acetylglutamate synthase: SHK19_06290.
2) N-Acetyl-L-glutamate => N-Acetyl-L-glutamate 5-phosphate. ATP + N-Acetyl-L-glutamate <=> ADP + N-Acetyl-L-glutamate 5-phosphate (R02649, EC 2.7.2.8). Catalysed by acetylglutamate kinase: argB (SHK19_10700).
3) N-Acetyl-L-glutamate 5-phosphate => N-Acetyl-L-glutamate 5-semialdehyde. N-Acetyl-L-glutamate 5-semialdehyde + Orthophosphate + NADP+ <=> N-Acetyl-L-glutamate 5-phosphate + NADPH + H+ (R03443, EC 1.2.1.38). Catalysed by N-acetyl-gamma-glutamyl-phosphate reductase: argC (SHK19_10685).
4) N-Acetyl-L-glutamate 5-semialdehyde => N-Acetylornithine. N-Acetylornithine + 2-Oxoglutarate <=> N-Acetyl-L-glutamate 5-semialdehyde + L-Glutamate (R02283, EC 2.6.1.11). Catalysed by acetylornithine/N-succinyldiaminopimelate aminotransferase: SHK19_10705.
5) N-Acetylornithine => L-Ornithine. N-Acetylornithine + L-Glutamate <=> L-Ornithine + N-Acetyl-L-glutamate (R02282, EC 2.3.1.35). Catalysed by glutamate N-acetyltransferase / amino-acid N-acetyltransferase: argJ.

## Leucine biosynthesis, 2-oxoisovalerate => 2-oxoisocaproate (module M00432, complete in this genome)
1) 3-Methyl-2-oxobutanoic acid + Acetyl-CoA => alpha-Isopropylmalate. alpha-Isopropylmalate + CoA <=> Acetyl-CoA + 3-Methyl-2-oxobutanoic acid + H2O (R01213, EC 2.3.3.13). Catalysed by 2-isopropylmalate synthase: cimA (SHK19_07055), leuA (SHK19_08345).
2) alpha-Isopropylmalate => (2R,3S)-3-Isopropylmalate. alpha-Isopropylmalate <=> 2-Isopropylmaleate + H2O (R03968, EC 4.2.1.33). Catalysed by 3-isopropylmalate/(R)-2-methylmalate dehydratase large subunit: leuC (SHK19_07385); 3-isopropylmalate/(R)-2-methylmalate dehydratase small subunit: leuD (SHK19_07390). Then: (2R,3S)-3-Isopropylmalate <=> 2-Isopropylmaleate + H2O (R04001, EC 4.2.1.33). Catalysed by 3-isopropylmalate/(R)-2-methylmalate dehydratase large subunit: leuC; 3-isopropylmalate/(R)-2-methylmalate dehydratase small subunit: leuD.
3) (2R,3S)-3-Isopropylmalate => 4-Methyl-2-oxopentanoate. (2R,3S)-3-Isopropylmalate + NAD+ <=> (2S)-2-Isopropyl-3-oxosuccinate + NADH + H+ (R04426, EC 1.1.1.85). Catalysed by 3-isopropylmalate dehydrogenase: SHK19_07025. Then: 4-Methyl-2-oxopentanoate + CO2 <=> (2S)-2-Isopropyl-3-oxosuccinate (R01652). Non-enzymatic.

## Isoleucine biosynthesis, pyruvate => 2-oxobutanoate (module M00535, partly present)
1) Pyruvate => (R)-2-Methylmalate. Reaction R07399.
2) (R)-2-Methylmalate => 2-Methylmaleate. (R)-2-Methylmalate <=> 2-Methylmaleate + H2O (R03896, EC 4.2.1.35). Catalysed by 3-isopropylmalate/(R)-2-methylmalate dehydratase large subunit: leuC; 3-isopropylmalate/(R)-2-methylmalate dehydratase small subunit: leuD.
3) 2-Methylmaleate => D-erythro-3-Methylmalate. 2-Methylmaleate + H2O <=> D-erythro-3-Methylmalate (R03898, EC 4.2.1.35). Catalysed by 3-isopropylmalate/(R)-2-methylmalate dehydratase large subunit: leuC; 3-isopropylmalate/(R)-2-methylmalate dehydratase small subunit: leuD.
4) D-erythro-3-Methylmalate => 2-Oxobutanoate. 2-Oxobutanoate + CO2 + NADH + H+ <=> D-erythro-3-Methylmalate + NAD+ (R00994, EC 1.1.1.85). Catalysed by 3-isopropylmalate dehydrogenase: SHK19_07025.

## Further reactions
  L-Aspartate => 4-Phospho-L-aspartate. ATP + L-Aspartate <=> ADP + 4-Phospho-L-aspartate (R00480, EC 2.7.2.4). Catalysed by aspartate kinase: SHK19_01215.
  4-Phospho-L-aspartate => L-Aspartate 4-semialdehyde. L-Aspartate 4-semialdehyde + Orthophosphate + NADP+ <=> 4-Phospho-L-aspartate + NADPH + H+ (R02291, EC 1.2.1.11). Catalysed by aspartate-semialdehyde dehydrogenase: SHK19_01220.
  2-Oxoglutarate <=> L-Glutamate. L-Alanine + 2-Oxoglutarate <=> Pyruvate + L-Glutamate (R00258, EC 2.6.1.2). Catalysed by alanine-synthesizing transaminase: SHK19_22040.
  2-Oxoglutarate => Succinyl-CoA. 2 Reduced ferredoxin + Succinyl-CoA + CO2 + 2 H+ <=> 2 Oxidized ferredoxin + 2-Oxoglutarate + CoA (R01197, EC 1.2.7.11, 1.2.7.3). Catalysed by 2-oxoglutarate/2-oxoacid ferredoxin oxidoreductase subunit alpha: SHK19_02000; 2-oxoglutarate/2-oxoacid ferredoxin oxidoreductase subunit beta: SHK19_01995.
  2-Oxoglutarate => Succinyl-CoA. 2-Oxoglutarate + CoA + NAD+ <=> Succinyl-CoA + CO2 + NADH + H+ (R08549, EC 1.2.1.105). Catalysed by dihydrolipoyl dehydrogenase: lpdA (SHK19_09635), lpdA (SHK19_16590); multifunctional 2-oxoglutarate metabolism enzyme: SHK19_14685.
  2-Oxoadipate => Glutaryl-CoA. 2-Oxoadipate + CoA + NAD+ <=> Glutaryl-CoA + CO2 + NADH + H+ (R01933, EC 1.2.1.-). Catalysed by dihydrolipoyl dehydrogenase: lpdA.
  Pyruvate => Acetyl-CoA. Pyruvate + CoA + NAD+ <=> Acetyl-CoA + CO2 + NADH + H+ (R00209, EC 1.2.1.104). Catalysed by pyruvate dehydrogenase E1 component: aceE (SHK19_08790); dihydrolipoyl dehydrogenase: lpdA; pyruvate dehydrogenase E2 component (dihydrolipoyllysine-residue acetyltransferase): sucB (SHK19_09630).
  Pyruvate => Acetyl-CoA. 2 Reduced ferredoxin + Acetyl-CoA + CO2 + 2 H+ <=> 2 Oxidized ferredoxin + Pyruvate + CoA (R01196, EC 1.2.7.11). Catalysed by 2-oxoglutarate/2-oxoacid ferredoxin oxidoreductase subunit alpha: SHK19_02000; 2-oxoglutarate/2-oxoacid ferredoxin oxidoreductase subunit beta: SHK19_01995.
  3-Methyl-2-oxobutanoic acid => 2-Methylpropanoyl-CoA. 3-Methyl-2-oxobutanoic acid + CoA + NAD+ <=> 2-Methylpropanoyl-CoA + CO2 + NADH + H+ (R01210, EC 1.2.1.25). Catalysed by 2-oxoisovalerate dehydrogenase E1 component subunit alpha: pdhA (SHK19_04875), pdhA (SHK19_19845); 2-oxoisovalerate dehydrogenase E1 component subunit beta: SHK19_04880, SHK19_19840; dihydrolipoyl dehydrogenase: lpdA; 2-oxoisovalerate dehydrogenase E2 component (dihydrolipoyl transacylase): SHK19_04885, SHK19_19835.
  2-Oxobutanoate <=> (S)-2-Aminobutanoate. (S)-2-Aminobutanoate + 2-Oxoglutarate <=> 2-Oxobutanoate + L-Glutamate (R10991, EC 2.6.1.42). Catalysed by branched-chain amino acid aminotransferase: SHK19_07030, SHK19_10215.
  (S)-3-Methyl-2-oxopentanoic acid => (S)-2-Methylbutanoyl-CoA. (S)-3-Methyl-2-oxopentanoic acid + CoA + NAD+ <=> (S)-2-Methylbutanoyl-CoA + CO2 + NADH + H+ (R03171, EC 1.2.1.25). Catalysed by 2-oxoisovalerate dehydrogenase E1 component subunit alpha: pdhA; 2-oxoisovalerate dehydrogenase E1 component subunit beta: SHK19_04880, SHK19_19840; dihydrolipoyl dehydrogenase: lpdA; 2-oxoisovalerate dehydrogenase E2 component (dihydrolipoyl transacylase): SHK19_04885, SHK19_19835.
  alpha-Isopropylmalate => (2R,3S)-3-Isopropylmalate. (2R,3S)-3-Isopropylmalate <=> alpha-Isopropylmalate (R10170, EC 4.2.1.33). Catalysed by 3-isopropylmalate/(R)-2-methylmalate dehydratase large subunit: leuC; 3-isopropylmalate/(R)-2-methylmalate dehydratase small subunit: leuD.
  (2R,3S)-3-Isopropylmalate => 4-Methyl-2-oxopentanoate. (2R,3S)-3-Isopropylmalate + NAD+ <=> 4-Methyl-2-oxopentanoate + CO2 + NADH + H+ (R10052, EC 1.1.1.85). Catalysed by 3-isopropylmalate dehydrogenase: SHK19_07025.
  4-Methyl-2-oxopentanoate <=> L-Leucine. L-Leucine + 2-Oxoglutarate <=> 4-Methyl-2-oxopentanoate + L-Glutamate (R01090, EC 2.6.1.42). Catalysed by branched-chain amino acid aminotransferase: SHK19_07030, SHK19_10215.
  4-Methyl-2-oxopentanoate => 3-Methylbutanoyl-CoA. 4-Methyl-2-oxopentanoate + CoA + NAD+ <=> 3-Methylbutanoyl-CoA + CO2 + NADH + H+ (R01651, EC 1.2.1.25). Catalysed by 2-oxoisovalerate dehydrogenase E1 component subunit alpha: pdhA; 2-oxoisovalerate dehydrogenase E1 component subunit beta: SHK19_04880, SHK19_19840; dihydrolipoyl dehydrogenase: lpdA; 2-oxoisovalerate dehydrogenase E2 component (dihydrolipoyl transacylase): SHK19_04885, SHK19_19835.
  2-(2'-Methylthio)ethylmalic acid <=> 3-(2'-Methylthio)ethylmalic acid (R08620, EC 4.2.1.170). Catalysed by 3-isopropylmalate/(R)-2-methylmalate dehydratase large subunit: leuC.
  Links 2-Oxo-5-methylthiopentanoic acid and Homomethionine. 2-Oxo-5-methylthiopentanoic acid + L-Amino acid <=> Homomethionine + 2-Oxo acid (R08622, EC 2.6.1.-). Catalysed by branched-chain amino acid aminotransferase: SHK19_07030, SHK19_10215.
  2-(3'-Methylthio)propylmalic acid <=> 3-(3'-Methylthio)propylmalic acid (R08624, EC 4.2.1.170). Catalysed by 3-isopropylmalate/(R)-2-methylmalate dehydratase large subunit: leuC.
  Links 2-Oxo-6-methylthiohexanoic acid and Dihomomethionine. 2-Oxo-6-methylthiohexanoic acid + L-Amino acid <=> Dihomomethionine + 2-Oxo acid (R08626, EC 2.6.1.-). Catalysed by branched-chain amino acid aminotransferase: SHK19_07030, SHK19_10215.
  2-(4'-Methylthio)butylmalic acid <=> 3-(4'-Methylthio)butylmalic acid (R08628, EC 4.2.1.170). Catalysed by 3-isopropylmalate/(R)-2-methylmalate dehydratase large subunit: leuC.
  2-(5'-Methylthio)pentylmalic acid <=> 3-(5'-Methylthio)pentylmalic acid (R08634, EC 4.2.1.170). Catalysed by 3-isopropylmalate/(R)-2-methylmalate dehydratase large subunit: leuC.
  2-(6'-Methylthio)hexylmalic acid <=> 3-(6'-Methylthio)hexylmalic acid (R08641, EC 4.2.1.170). Catalysed by 3-isopropylmalate/(R)-2-methylmalate dehydratase large subunit: leuC.
  2-(7'-Methylthio)heptylmalic acid <=> 3-(7'-Methylthio)heptylmalic acid (R08645, EC 4.2.1.170). Catalysed by 3-isopropylmalate/(R)-2-methylmalate dehydratase large subunit: leuC.

## Modules complete in this genome
  Valine/isoleucine biosynthesis, pyruvate => valine / 2-oxobutanoate => isoleucine (M00019)
  Ornithine biosynthesis, glutamate => ornithine (M00028)
  Citrate cycle, first carbon oxidation, oxaloacetate => 2-oxoglutarate (M00010)
  Citrate cycle, second carbon oxidation, 2-oxoglutarate => oxaloacetate (M00011)
  Leucine biosynthesis, 2-oxoisovalerate => 2-oxoisocaproate (M00432)
  Pyruvate oxidation, pyruvate => acetyl-CoA (M00307)
